Ascorbate and aldarate metabolism in Escherichia coli H591
Subsystem of AGORA2 Escherichia coli H591, a genome-scale metabolic model of Escherichia coli H591, version 2.01. It holds 8 reactions and 15 genes.

1. 2-Dehydro-3-deoxy-L-arabinonate hydro-lyase (2DDPENTHL), EC 4.2.1.43
   2-Dehydro-3-deoxy-L-pentonate → 2,5-Dioxopentanoate + H2O  (cytosol)
   Genes: ECPG_RS13200 or WP_000048190.1
   MetaNetX MNXR7131

2. L-ascorbate 6-phosphate lactonase (ASCBPL), EC 3.1.1.-
   L-ascorbate-6-phosphate + H2O → 3-keto-L-gulonate-6-phosphate + H+  (cytosol)
   Genes: ECPG_RS02230
   MetaNetX MNXR68413

3. galactarate dehydratase (GALCTD), EC 4.2.1.42
   D-Galactarate → 5-Dehydro-4-deoxy-D-glucarate + H2O  (cytosol)
   Genes: ECPG_RS07445 or (ECPG_RS13285 or WP_001226604.1 or ECPG_RS13270 or WP_000699385.1 or WP_000049962.1 or ECPG_RS04270)
   MetaNetX MNXR2498

4. 5-dehydro-4-deoxyglucarate aldolase (GLCRAL), EC 4.1.2.20
   5-Dehydro-4-deoxy-D-glucarate → 2-Hydroxy-3-oxopropanoate + Pyruvate  (cytosol)
   Genes: ECPG_RS07460
   MetaNetX MNXR2674

5. 2-dehydro-3-deoxyglucarate aldolase (EC 4.1.2.20) (2DH3DGLCA)
   2-Hydroxy-3-oxopropanoate + Pyruvate ⇌ 2-Dehydro-3-deoxy-D-glucarate  (cytosol)
   Genes: ECPG_RS07460
   MetaNetX MNXR6097

6. glucarate dehydratase (GLCRD), EC 4.2.1.40
   D-glucarate(2-) → 5-Dehydro-4-deoxy-D-glucarate + H2O  (cytosol)
   Genes: ECPG_RS09470 or WP_000098271.1 or WP_000211813.1
   MetaNetX MNXR2675

7. D-glucarate hydro-lyase (GLCRHL), EC 4.2.1.40
   D-glucarate(2-) → 2-Dehydro-3-deoxy-D-glucarate + H2O  (cytosol)
   Genes: WP_000211813.1 or WP_000098271.1 or ECPG_RS09470
   MetaNetX MNXR17798

8. L-Gulono-1,4-lactone lactonohydrolase (LGCN14LACH)
   L-gulono-1,4-lactone + H2O ⇌ L-gulonate + H+  (cytosol)
   Genes: WP_000635545.1

Genes: ECPG_RS13200, WP_000048190.1, ECPG_RS07460, ECPG_RS02230, ECPG_RS07445, ECPG_RS13285, WP_001226604.1, ECPG_RS13270, WP_000699385.1, WP_000049962.1, ECPG_RS04270, ECPG_RS09470, WP_000098271.1, WP_000211813.1, WP_000635545.1